Pyruvate metabolism in Streptococcus pyogenes M1 GAS
Subsystem of AGORA2 Streptococcus pyogenes M1 GAS, a genome-scale metabolic model of Streptococcus pyogenes M1 GAS, version 2.01. It holds 17 reactions and 15 genes.

1. acetaldehyde dehydrogenase (acetylating), EC 1.2.1.10
   Acetaldehyde + Coenzyme A + Nicotinamide adenine dinucleotide <-> Acetyl-CoA + proton + Nicotinamide adenine dinucleotide - reduced  (cytosol)
   MetaNetX MNXR353

2. Acetyl-CoA:carbon-dioxide ligase (ADP-forming), EC 6.4.1.2
   Acetyl-CoA + Carboxybiotin-carboxyl-carrier protein -> Holocarboxylase (biotin covalent bound to Lys residue of apoC) + Malonyl-CoA  (cytosol)
   Genes: SPy_1744 and SPy_1743
   MetaNetX MNXR48676

3. phosphotransacetylase, EC 2.3.1.8
   Acetyl-CoA + hydrogenphosphate <-> Acetyl phosphate + Coenzyme A  (cytosol)
   Genes: SPy_1128
   MetaNetX MNXR4502

4. acetate kinase, EC 2.7.2.1
   Acetate + ATP <-> Acetyl phosphate + ADP  (cytosol)
   Genes: SPy_0109
   MetaNetX MNXR390

5. 2-Oxogluterate synthase, EC 1.2.4.2, 1.8.1.4, 2.3.1.61
   Carbon dioxide + Nicotinamide adenine dinucleotide - reduced + Succinyl-CoA -> 2-Oxoglutarate + Coenzyme A + Nicotinamide adenine dinucleotide  (cytosol)
   MetaNetX MNXR595

6. alcohol dehydrogenase (glycerol), EC 1.1.1.1
   D-Glyceraldehyde + proton + Nicotinamide adenine dinucleotide - reduced <-> Glycerol + Nicotinamide adenine dinucleotide  (cytosol)
   Genes: SPy_0044
   MetaNetX MNXR68334

7. L-Lactate dehydrogenase, irreversible
   2 Ferricytochrome c + L-lactate -> 2 Ferrocytochrome C + 2 proton + Pyruvate  (cytosol)
   Genes: SPy_1151

8. D-Lactate Dehydrogenase, EC 1.1.1.28
   D-lactate + Nicotinamide adenine dinucleotide <-> proton + Nicotinamide adenine dinucleotide - reduced + Pyruvate  (cytosol)
   Genes: SPy_1170
   Rhea 16372; KEGG R00704; MetaNetX MNXR101037

9. pyruvate formate lyase, EC 2.3.1.54
   Coenzyme A + Pyruvate -> Acetyl-CoA + Formate  (cytosol)
   Genes: (SPy_2049 or SPy_1849) or (SPy_0379 or SPy_2055)
   MetaNetX MNXR4175

10. L-Lactate dehydrogenase (ubiquinone), EC 1.1.2.3
   L-lactate + Ubiquinone-8 -> Pyruvate + Ubiquinol-8  (cytosol)
   Genes: SPy_1151
   MetaNetX MNXR55668

11. L-Lactate dehydrogenase (menaquinone), EC 1.1.2.3
   L-lactate + Menaquinone 8 -> Menaquinol 8 + Pyruvate  (cytosol)
   Genes: SPy_1151
   MetaNetX MNXR69304

12. Malic Enzyme (NADP), EC 1.1.1.40
   L-malate + Nicotinamide adenine dinucleotide phosphate -> Carbon dioxide + Nicotinamide adenine dinucleotide phosphate - reduced + Pyruvate  (cytosol)
   Genes: SPy_1110
   Rhea 18256; KEGG R00216; MetaNetX MNXR101443

13. phosphoenolpyruvate carboxylase, reversible, EC 4.1.1.31
   proton + Oxaloacetate + hydrogenphosphate <-> Carbon dioxide + Water + Phosphoenolpyruvate  (cytosol)
   Genes: SPy_0608
   MetaNetX MNXR4381

14. D-Lactate dehydrogenase irreversible, EC 1.1.2.4, 1.1.2.5
   2 Ferricytochrome c + D-lactate -> 2 Ferrocytochrome C + 2 proton + Pyruvate  (cytosol)
   Genes: SPy_1170
   MetaNetX MNXR68632

15. Hydroxyacylglutathione Hydrolase, EC 3.1.2.6
   Water + (R)-S-lactoylglutathionate(1-) -> Reduced glutathione + proton + D-lactate  (cytosol)
   Genes: SPy_0646
   Rhea 25248; KEGG R01736; MetaNetX MNXR100353

16. Lactoylglutathione Lyase, EC 4.4.1.5
   Reduced glutathione + methylglyoxal -> (R)-S-lactoylglutathionate(1-)  (cytosol)
   Genes: SPy_0511
   Rhea 19072; KEGG R02530; MetaNetX MNXR100355

17. D-lactate dehydrogenase, EC 1.1.2.4
   D-lactate + Ubiquinone-8 -> Pyruvate + Ubiquinol-8  (cytosol)
   Genes: SPy_1170
   MetaNetX MNXR69308

Genes: SPy_1744, SPy_1743, SPy_0109, SPy_0044, SPy_1170, SPy_0646, SPy_0511, SPy_1151, SPy_1110, SPy_2049, SPy_1849, SPy_0379, SPy_2055, SPy_0608, SPy_1128